Cofactor and Prosthetic Group Biosynthesis in Bacillus subtilis subsp. subtilis str. 168
Subsystem of iBsu1147 (felipeg210303/GEMcompare), a genome-scale metabolic model of Bacillus subtilis subsp. subtilis str. 168. It holds 70 reactions and 86 genes.
The model file names no subsystems; reactions are grouped by the subsystem or pathway that their identifiers have in BiGG, VMH, KEGG or MetaCyc, so a group may be only a fragment of its pathway.

- 2 5-Aminolevulinate -> 2 H2O + H+ + Porphobilinogen in the cytosol. Porphobilinogen synthase (EC 4.2.1.24), encoded by hemB [BSU28130].
- H2O + 4 Porphobilinogen -> Hydroxymethylbilane + 4 NH3 in the cytosol. Porphobilinogen deaminase (EC 2.5.1.61), encoded by hemC [BSU28150].
- ATP + NAD+ -> ADP + NADP+ in the cytosol. NAD kinase (EC 2.7.1.23);Probable inorganic polyphosphate/ATP-NAD kinase 2 (Poly(P)/ATP NAD kinase 2) (EC 2.7.1.23)(BSU29540), encoded by ppnKA [BSU11610] or ppnKB [BSU29540].
- ATP + Dephospho-CoA -> ADP + CoA in the cytosol. Dephospho-CoA kinase (EC 2.7.1.24), encoded by coaE [BSU29060].
- ATP + Nicotinamide D-ribonucleotide -> NAD+ + Pyrophosphate in the cytosol. Nicotinate-nucleotide adenylyltransferase (EC 2.7.7.18), encoded by nadD [BSU25640].
- GTP + 3 H2O -> 2,5-Diamino-6-(5'-phosphoribosylamino)-4-pyrimidineone + Formate + H+ + Pyrophosphate in the cytosol. 3,4-dihydroxy-2-butanone 4-phosphate synthase|GTP cyclohydrolase II (EC 3.5.4.25), encoded by ribBA [BSU23260].
- 2,5-Diamino-6-(5'-phosphoribosylamino)-4-pyrimidineone + H2O + H+ -> 5-Amino-6-(5'-phosphoribosylamino)uracil + NH3 in the cytosol. 5-amino-6-(5-phosphoribosylamino)uracil reductase (EC 1.1.1.193)|Diaminohydroxyphosphoribosylaminopyrimidine deaminase (EC 3.5.4.26), encoded by ribD [BSU23280].
- ATP + GTP -> AMP + Guanosine 3'-diphosphate 5'-triphosphate in the cytosol. GTP pyrophosphokinase (EC 2.7.6.5);GTP pyrophosphokinase (EC 2.7.6.5), (p)ppGpp synthetase I(BSU27600), encoded by relP [BSU11600] or rsh [BSU27600].
- L-Aspartate + Oxygen -> H2O2 + H+ + Iminoaspartate in the cytosol. L-aspartate oxidase (EC 1.4.3.16), encoded by nadB [BSU27870].
- Glycerone phosphate + Iminoaspartate -> 2 H2O + H+ + Orthophosphate + Pyridine-2,3-dicarboxylate in the cytosol. Quinolinate synthetase (EC 4.1.99.-), encoded by nadA [BSU27850].
- L-Aspartate + H+ -> beta-Alanine + CO2 in the cytosol. Aspartate 1-decarboxylase (EC 4.1.1.11), encoded by panD [BSU22410].
- beta-Alanine + ATP + (R)-Pantoate -> AMP + Pantothenate + Pyrophosphate in the cytosol. Pantoate--beta-alanine ligase (EC 6.3.2.1), encoded by panC [BSU22420].
- ATP + Pantothenate -> D-4'-Phosphopantothenate + ADP in the cytosol. Pantothenate kinase type III, CoaX-like (EC 2.7.1.33);Pantothenate kinase (EC 2.7.1.33)(BSU23760), encoded by coaA [BSU23760] or coaX [BSU00700].
- D-4'-Phosphopantothenate + CTP + L-Cysteine -> (R)-4'-Phosphopantothenoyl-L-cysteine + CMP + Pyrophosphate in the cytosol. Phosphopantothenoylcysteine decarboxylase (EC 4.1.1.36)|Phosphopantothenoylcysteine synthetase (EC 6.3.2.5), encoded by coaBC [BSU15700].
- (R)-4'-Phosphopantothenoyl-L-cysteine + H+ -> CO2 + Pantetheine 4'-phosphate in the cytosol. Phosphopantothenoylcysteine decarboxylase (EC 4.1.1.36)|Phosphopantothenoylcysteine synthetase (EC 6.3.2.5), encoded by coaBC [BSU15700].
- 3-Methyl-2-oxobutanoic acid + H2O + 5,10-Methylenetetrahydrofolate <-> 2-Dehydropantoate + Tetrahydrofolate in the cytosol. 3-methyl-2-oxobutanoate hydroxymethyltransferase (EC 2.1.2.11), encoded by panB [BSU22430].
- NADP+ + (R)-Pantoate <-> 2-Dehydropantoate + H+ + NADPH in the cytosol. 2-dehydropantoate 2-reductase (EC 1.1.1.169), encoded by panE [BSU15110] or panE [BSU14440].
- NADP+ + Tetrahydrofolate <-> Dihydrofolate + H+ + NADPH in the cytosol. Dihydrofolate reductase (EC 1.5.1.3), encoded by dfrA [BSU21810].
- H2O + Nicotinamide -> Nicotinate + NH3 in the cytosol. Nicotinamidase (EC 3.5.1.19), encoded by pncA [BSU31760] or yaaI [BSU00170].
- Nicotinate D-ribonucleotide + Pyrophosphate <-> H+ + Nicotinate + 5-Phospho-alpha-D-ribose 1-diphosphate in the cytosol. Nicotinate phosphoribosyltransferase (EC 2.4.2.11), encoded by pncB [BSU31750].
- Dimethylallyl diphosphate + Isopentenyl diphosphate -> Geranyl diphosphate + Pyrophosphate in the cytosol. Geranyltranstransferase (farnesyldiphosphate synthase) (EC 2.5.1.10), encoded by ispA [BSU24280].
- Geranyl diphosphate + Isopentenyl diphosphate -> trans,trans-Farnesyl diphosphate + Pyrophosphate in the cytosol. Geranyltranstransferase (farnesyldiphosphate synthase) (EC 2.5.1.10), encoded by ispA [BSU24280].
- trans,trans-Farnesyl diphosphate + H2O + Heme <-> Heme O + Pyrophosphate in the cytosol. Heme O synthase, protoheme IX farnesyltransferase (EC 2.5.1.-) COX10-CtaB, encoded by ctaO [BSU12080] or ctaB [BSU14880].
- Chorismate + L-Glutamine <-> 4-Amino-4-deoxychorismate + L-Glutamate in the cytosol. Para-aminobenzoate synthase, aminase component (EC 2.6.1.85);Anthranilate synthase, amidotransferase component (EC 4.1.3.27)|Para-aminobenzoate synthase, amidotransferase component (EC 2.6.1.85)(BSU00750), encoded by pabB [BSU00740] and pabA [BSU00750].
- 4-Amino-4-deoxychorismate -> 4-Aminobenzoate + H+ + Pyruvate in the cytosol. Aminodeoxychorismate lyase (EC 4.1.3.38), encoded by pabC [BSU00760].
- 4-Aminobenzoate + 2-Amino-7,8-dihydro-4-hydroxy-6-(diphosphooxymethyl)pteridine -> Dihydropteroate + Pyrophosphate in the cytosol. Dihydropteroate synthase (EC 2.5.1.15), encoded by folP [BSU00770].
- ATP + Dihydropteroate + L-Glutamate -> ADP + Dihydrofolate + H+ + Orthophosphate in the cytosol. Dihydrofolate synthase (EC 6.3.2.12)|Folylpolyglutamate synthase (EC 6.3.2.17), encoded by folC [BSU28080].
- (2R)-2-Hydroxy-3-(phosphonooxy)-propanal + H+ + Pyruvate -> CO2 + 1-Deoxy-D-xylulose 5-phosphate in the cytosol. 1-deoxy-D-xylulose 5-phosphate synthase (EC 2.2.1.7), encoded by dxs [BSU24270].
- 2-C-Methyl-D-erythritol 4-phosphate + NADP+ <-> 1-Deoxy-D-xylulose 5-phosphate + H+ + NADPH in the cytosol. 1-deoxy-D-xylulose 5-phosphate reductoisomerase (EC 1.1.1.267), encoded by dxr [BSU16550].
- 2-Oxoglutarate + O-Phospho-4-hydroxy-L-threonine <-> L-Glutamate + 2-Oxo-3-hydroxy-4-phosphobutanoate in the cytosol. Phosphoserine aminotransferase (EC 2.6.1.52), encoded by serC [BSU10020].
- ATP + L-Glutamate + tRNA(Glu) -> AMP + L-Glutamyl-tRNA(Glu) + Pyrophosphate in the cytosol. Glutamyl-tRNA synthetase (EC 6.1.1.17)|Glutamyl-tRNA(Gln) synthetase, encoded by gltX [BSU00920].
- Chorismate <-> Isochorismate in the cytosol. Menaquinone-specific isochorismate synthase (EC 5.4.4.2);Isochorismate synthase (EC 5.4.4.2) of siderophore biosynthesis(BSU31990), encoded by menF [BSU30830] or dhbC [BSU31990].
- H2O + Isochorismate -> 2,3-Dihydro-2,3-dihydroxybenzoate + Pyruvate in the cytosol. Isochorismatase (EC 3.3.2.1) of siderophore biosynthesis;Isochorismatase (EC 3.3.2.1)(BSU05070), encoded by dhbB [BSU31970] or yddQ [BSU05070].
- 2,3-Dihydro-2,3-dihydroxybenzoate + NAD+ <-> 2,3-Dihydroxybenzoate + H+ + NADH in the cytosol. 2,3-dihydro-2,3-dihydroxybenzoate dehydrogenase (EC 1.3.1.28), encoded by dhbA [BSU32000].
- 2,3-Dihydroxybenzoate + ATP + H+ -> (2,3-Dihydroxybenzoyl)adenylate + Pyrophosphate in the cytosol. 2,3-dihydroxybenzoate-AMP ligase (EC 2.7.7.58), encoded by dhbE [BSU31980].
- 5-Aminolevulinate <-> (S)-4-Amino-5-oxopentanoate in the cytosol. Glutamate-1-semialdehyde aminotransferase (EC 5.4.3.8), encoded by hemL [BSU28120] or gsaB [BSU08710].
- H2O + Nicotinamide D-ribonucleotide -> H+ + Orthophosphate + N-Ribosylnicotinamide in the cytosol. 5'-nucleotidase yjjG (EC 3.1.3.5);2',3'-cyclic-nucleotide 2'-phosphodiesterase (EC 3.1.4.16)|5'-nucleotidase (EC 3.1.3.5)(BSU07840), encoded by yfkN [BSU07840] or pynN [BSU07330].
- 2 H+ + Siroheme <-> Fe2+ + Sirohydrochlorin in the cytosol. Sirohydrochlorin ferrochelatase (EC 4.99.1.4), encoded by sirB [BSU15620].
- Fe2+ + Protoporphyrin <-> 2 H+ + Heme in the cytosol. Ferrochelatase, protoheme ferro-lyase (EC 4.99.1.1), encoded by hemH [BSU10130].
- Precorrin 2 + NAD+ <-> H+ + NADH + Sirohydrochlorin in the cytosol. Precorrin-2 oxidase (EC 1.3.1.76)|Siroheme synthase, encoded by sirC [BSU15630].
- 2 S-Adenosyl-L-methionine + Uroporphyrinogen III <-> 2 S-Adenosyl-L-homocysteine + Precorrin 2 + 2 H+ in the cytosol. Uroporphyrinogen-III methyltransferase (EC 2.1.1.107);Uroporphyrinogen-III methyltransferase (EC 2.1.1.107)|Uroporphyrinogen-III synthase (EC 4.2.1.75)(BSU03280), encoded by nasF [BSU03280] or sumT [BSU15610].
- 4 H+ + Uroporphyrinogen III <-> 4 CO2 + Coproporphyrinogen III in the cytosol. Uroporphyrinogen III decarboxylase (EC 4.1.1.37), encoded by hemE [BSU10120].
- 2 S-Adenosyl-L-methionine + Coproporphyrinogen III <-> 2 CO2 + 2 5'-Deoxyadenosine + 2 L-Methionine + Protoporphyrinogen IX in the cytosol. Coproporphyrinogen III oxidase, oxygen-independent (EC 1.3.99.22);Putative coproporphyrinogen III oxidase of BS HemN-type, oxygen-independent (EC 1.3.99.22), in heat shock gene cluster(BSU25500), encoded by hemN [BSU25500] or hemZ [BSU09840].
- ATP + CoA + H+ + 6-Carboxyhexanoate -> AMP + 6-Carboxyhexanoyl-CoA + Pyrophosphate in the cytosol. Pimeloyl-CoA synthase (EC 6.2.1.14), encoded by bioW [BSU30240].
- L-Alanine + H+ + 6-Carboxyhexanoyl-CoA -> 8-Amino-7-oxononanoate + CO2 + CoA in the cytosol. 8-amino-7-oxononanoate synthase (EC 2.3.1.47), encoded by bioFC [BSU30220].
- 8-Amino-7-oxononanoate + S-Adenosyl-L-methionine <-> S-Adenosyl-4-methylthio-2-oxobutanoate + 7,8-Diaminononanoate in the cytosol. Adenosylmethionine-8-amino-7-oxononanoate aminotransferase (EC 2.6.1.62), encoded by bioK [BSU30230].
- ATP + CO2 + 7,8-Diaminononanoate -> ADP + Dethiobiotin + 3 H+ + Orthophosphate in the cytosol. Dethiobiotin synthetase (EC 6.3.3.3), encoded by bioD [BSU30210].
- S-Adenosyl-L-methionine + Dethiobiotin + Sulfur -> Biotin + 5'-Deoxyadenosine + H+ + L-Methionine in the cytosol. Biotin synthase (EC 2.8.1.6), encoded by bioB [BSU30200].
- 2-Amino-4-hydroxy-6-(D-erythro-1,2,3-trihydroxypropyl)-7,8- dihydropteridine <-> 2-Amino-4-hydroxy-6-hydroxymethyl-7,8-dihydropteridine + Glycolaldehyde in the cytosol. Dihydroneopterin aldolase (EC 4.1.2.25), encoded by folB [BSU00780].
- 2-Amino-4-hydroxy-6-hydroxymethyl-7,8-dihydropteridine + ATP -> 2-Amino-7,8-dihydro-4-hydroxy-6-(diphosphooxymethyl)pteridine + AMP in the cytosol. 2-amino-4-hydroxy-6-hydroxymethyldihydropteridine pyrophosphokinase (EC 2.7.6.3), encoded by folK [BSU00790].
- 5-(2-Hydroxyethyl)-4-methylthiazole + ATP -> 4-Methyl-5-(2-phosphoethyl)-thiazole + ADP in the cytosol. Hydroxyethylthiazole kinase (EC 2.7.1.50), encoded by thiM [BSU38300].
- 2-Methyl-4-amino-5-hydroxymethylpyrimidine diphosphate + 4-Methyl-5-(2-phosphoethyl)-thiazole + H+ <-> Pyrophosphate + Thiamin monophosphate in the cytosol. Thiamin-phosphate pyrophosphorylase (EC 2.5.1.3);Thiamin biosynthesis protein ThiC(BSU08790), encoded by thiE [BSU38290] or tenI [BSU11660] or thiC [BSU08790].
- ATP + Thiamin monophosphate -> ADP + Thiamin diphosphate in the cytosol. Thiamine-monophosphate kinase (EC 2.7.4.16), encoded by thiL [BSU05900].
- 4-Amino-2-methyl-5-phosphomethylpyrimidine + ATP -> 2-Methyl-4-amino-5-hydroxymethylpyrimidine diphosphate + ADP in the cytosol. Phosphomethylpyrimidine kinase (EC 2.7.4.7), encoded by thiD [BSU11710] or pdxK [BSU38020].
- 3-Octaprenyl-4-hydroxybenzoate + H+ -> 2-Octaprenylphenol + CO2 in the cytosol. Hydroxyaromatic non-oxidative decarboxylase protein B (EC 4.1.1.-), encoded by ubiX [BSU03630].
- 2-C-Methyl-D-erythritol 4-phosphate + CTP <-> 4-(Cytidine 5'-diphospho)-2-C-methyl-D-erythritol + Pyrophosphate in the cytosol. 2-C-methyl-D-erythritol 4-phosphate cytidylyltransferase (EC 2.7.7.60), encoded by ispD [BSU00900].
- 4-(Cytidine 5'-diphospho)-2-C-methyl-D-erythritol + ATP -> 2-Phospho-4-(cytidine 5'-diphospho)-2-C-methyl-D-erythritol + ADP in the cytosol. 4-diphosphocytidyl-2-C-methyl-D-erythritol kinase (EC 2.7.1.148), encoded by ispE [BSU00460].
- 2-Phospho-4-(cytidine 5'-diphospho)-2-C-methyl-D-erythritol -> 2-C-Methyl-D-erythritol 2,4-cyclodiphosphate + CMP in the cytosol. 2-C-methyl-D-erythritol 2,4-cyclodiphosphate synthase (EC 4.6.1.12), encoded by ispF [BSU00910].
- 5-Amino-6-(5'-phosphoribitylamino)uracil + H2O -> 4-(1-D-Ribitylamino)-5-amino-2,6-dihydroxypyrimidine + H+ + Orthophosphate in the cytosol. Pyrimidine phosphatase (EC 3.1.3.-, 3.1.3.104), no gene assigned.
- 4-(1-D-Ribitylamino)-5-amino-2,6-dihydroxypyrimidine + 3,4-Dihydroxy-2-butanone 4-phosphate <-> 6,7-Dimethyl-8-(1-D-ribityl)lumazine + 2 H2O + H+ + Orthophosphate in the cytosol. 6,7-dimethyl-8-ribityllumazine synthase (EC 2.5.1.9), encoded by ribH [BSU23250].
- 2 6,7-Dimethyl-8-(1-D-ribityl)lumazine -> 4-(1-D-Ribitylamino)-5-amino-2,6-dihydroxypyrimidine + Riboflavin in the cytosol. Riboflavin synthase alpha chain (EC 2.5.1.9);riboflavin biosynthesis(BSU23240), encoded by ribE [BSU23270] or ypzK [BSU23240].
- ATP + Riboflavin -> ADP + FMN in the cytosol. Riboflavin kinase (EC 2.7.1.26);FMN adenylyltransferase (EC 2.7.7.2)|Riboflavin kinase (EC 2.7.1.26)(BSU16670), encoded by ribC [BSU16670] or ribR [BSU29300].
- ATP + FMN -> FAD + Pyrophosphate in the cytosol. FMN adenylyltransferase (EC 2.7.7.2)|Riboflavin kinase (EC 2.7.1.26), encoded by ribC [BSU16670].
- FMN + H+ + NADPH -> flavin mononucleotide reduced + NADP+ in the cytosol. Dihydropteridine reductase (EC 1.5.1.34)|Oxygen-insensitive NAD(P)H nitroreductase (EC 1.-.-.-);NADPH-linked nitro/flavin reductase [EC:1.-.-.-](BSU38110), encoded by nfrAA [BSU38110] or hypO [BSU07830] or ydgI [BSU05660] or ydfN [BSU05480] or noxC [BSU19550].
- D-Ribulose 5-phosphate -> 3,4-Dihydroxy-2-butanone 4-phosphate + Formate + H+ in the cytosol. 3,4-dihydroxy-2-butanone 4-phosphate synthase|GTP cyclohydrolase II (EC 3.5.4.25), encoded by ribBA [BSU23260].
- ATP + H+ + Lipoate -> Lipoyl-AMP + Pyrophosphate in the cytosol. Lipoate-protein ligase A (EC 2.7.7.63, 6.3.1.20), encoded by lipM [BSU24530].
- 2-Succinyl-5-enolpyruvyl-6-hydroxy-3-cyclohexene-1-carboxylate -> 2-Succinyl-6-hydroxy-2,4-cyclohexadiene-1-carboxylate + Pyruvate in the cytosol. 2-succinyl-6-hydroxy-2,4-cyclohexadiene-1-carboxylate synthase (EC 4.2.99.20), encoded by menH [BSU30810].
- 2-Succinyl-6-hydroxy-2,4-cyclohexadiene-1-carboxylate -> H2O + 2-Succinylbenzoate in the cytosol. O-succinylbenzoate-CoA synthase (EC 4.2.1.-), encoded by menC [BSU30780].
- ATP + CoA + H+ + 2-Succinylbenzoate -> AMP + Pyrophosphate + 2-Succinylbenzoyl-CoA in the cytosol. O-succinylbenzoic acid--CoA ligase (EC 6.2.1.26), encoded by menE [BSU30790].
- ATP + H+ + L-Serine -> Pyrophosphate + (L-Seryl)adenylate in the cytosol. Aminoglycoside 6-adenylyltransferase (EC 2.7.7.-), encoded by aadK [BSU26790].

Genes: hemB, ribE, ypzK, hemC, ppnKA, ppnKB, coaE, nadD, ribC, hemH, ribBA, relP, rsh, nadB, panD, ribR, thiL, dfrA, panB, pncA, yaaI, dhbE, dhbA, ispA, pabB, pabA, menF, dhbC, pncB, folC, hemL, gsaB, yfkN, pynN, panE, panC, sirB, coaA, coaX, dhbB, yddQ, folP, bioD, nasF, sumT, hemE, bioW, bioFC, thiE, tenI, thiC, bioK, coaBC, ribD, folK, folB, sirC, menE, menC, nadA, thiM, ribH, thiD, pdxK, ubiX, serC, pabC, gltX, ispD, ispE, dxs, ispF, dxr, nfrAA, hypO, ydgI, ydfN, noxC, hemN, hemZ, lipM, menH, aadK, bioB, ctaO, ctaB